One carbon pool by folate in Escherichia coli O157:H7 str. EDL933
Subsystem of Path2Models BMID000000141006, a genome-scale metabolic model of Escherichia coli O157:H7 str. EDL933. It holds 24 reactions and 14 genes.
The model assigns no subsystems; reactions are grouped by the KEGG pathway of their KEGG reaction, so a group may be only a fragment of its pathway. Arrows are two-way because the pipeline did not curate directions.

- (6R)-5,10-methylenetetrahydrofolate + dUMP <-> dTMP + dihydrofolate(2-) in the intracellular. 5,10-Methylenetetrahydrofolate:dUMP C-methyltransferase (EC 2.1.1.45), encoded by Z4144.
- H(+) + NADH(2-) + dihydrofolate(2-) <-> (6S)-5,6,7,8-tetrahydrofolate + NAD(+) in the intracellular. 5,6,7,8-tetrahydrofolate:NAD+ oxidoreductase (EC 1.5.1.3), encoded by Z0055 or Z2606.
- H(+) + NADH(2-) + folate <-> dihydrofolate(2-) + NAD(+) in the intracellular. dihydrofolate:NAD+ oxidoreductase (EC 1.5.1.3), encoded by Z0055.
- H(+) + dihydrofolate(2-) + NADPH <-> NADP(+) + (6S)-5,6,7,8-tetrahydrofolate in the intracellular. 5,6,7,8-tetrahydrofolate:NADP+ oxidoreductase (EC 1.5.1.3), encoded by Z0055 or Z2606.
- H(+) + NADPH + folate <-> dihydrofolate(2-) + NADP(+) in the intracellular. dihydrofolate:NADP+ oxidoreductase (EC 1.5.1.3), encoded by Z0055.
- H(+) + (6R)-5,10-methylenetetrahydrofolate + NADPH <-> 5-methyltetrahydrofolate(2-) + NADP(+) in the intracellular. 5-methyltetrahydrofolate:NADP+ oxidoreductase (EC 1.5.1.20, 1.7.99.5), encoded by Z5496.
- L-methionine zwitterion + (6S)-5,6,7,8-tetrahydrofolate <-> homocysteine zwitterion + 5-methyltetrahydrofolate(2-) in the intracellular. 5-Methyltetrahydrofolate:L-homocysteine S-methyltransferase (EC 2.1.1.13, 2.1.1.14), encoded by Z5610 or Z5351.
- H(+) + NADH(2-) + (6R)-5,10-methylenetetrahydrofolate <-> 5-methyltetrahydrofolate(2-) + NAD(+) in the intracellular. 5-methyltetrahydrofolate:NAD+ oxidoreductase (EC 1.5.1.20), encoded by Z5496.
- 2 H(+) + 2 reduced ferredoxin + (6R)-5,10-methylenetetrahydrofolate <-> 2 oxidized ferredoxin + 5-methyltetrahydrofolate(2-) in the intracellular. 5-methyltetrahydrofolate:ferredoxin oxidoreductase (EC 1.5.7.1), encoded by Z5496.
- 2 H(+) + 2 NADH(2-) + folate <-> (6S)-5,6,7,8-tetrahydrofolate + 2 NAD(+) in the intracellular. 5,6,7,8-tetrahydrofolate:NAD+ oxidoreductase (EC 1.5.1.3), encoded by Z0055.
- (6R)-5,10-methylenetetrahydrofolate + NAD(+) <-> NADH(2-) + (6R)-5,10-methenyltetrahydrofolate in the intracellular. 5,10-methylenetetrahydrofolate:NAD+ oxidoreductase (EC 1.5.1.15, 1.5.1.5), encoded by Z0684.
- H2O + N(1)-(5-phospho-D-ribosyl)glycinamide(1-) + (6R)-5,10-methenyltetrahydrofolate <-> 2 H(+) + N(2)-formyl-N(1)-(5-phospho-D-ribosyl)glycinamide(2-) + (6S)-5,6,7,8-tetrahydrofolate in the intracellular. R04326 (EC 2.1.2.2), encoded by Z2901 or Z3763.
- H(+) + N(2)-formyl-N(1)-(5-phospho-D-ribosyl)glycinamide(2-) + (6S)-5,6,7,8-tetrahydrofolate <-> 10-formyltetrahydrofolate(2-) + N(1)-(5-phospho-D-ribosyl)glycinamide(1-) in the intracellular. 10-Formyltetrahydrofolate:5'-phosphoribosylglycinamide formyltransferase (EC 2.1.2.2), encoded by Z2901 or Z3763 or Z5583.
- 10-formyltetrahydrofolate(2-) + 5-amino-1-(5-phospho-D-ribosyl)imidazole-4-carboxamide(2-) <-> 5-formamido-1-(5-phospho-D-ribosyl)imidazole-4-carboxamide(2-) + (6S)-5,6,7,8-tetrahydrofolate in the intracellular. 10-Formyltetrahydrofolate:5'-phosphoribosyl-5-amino-4-imidazolecarboxamide formyltransferase (EC 2.1.2.3), encoded by Z5583 or Z2901 or Z3763.
- (6R)-5,10-methylenetetrahydrofolate + H2O + glycine <-> L-serine + (6S)-5,6,7,8-tetrahydrofolate in the intracellular. 5,10-Methylenetetrahydrofolate:glycine hydroxymethyltransferase (EC 2.1.2.1), encoded by Z3827 or Z4242.
- NH4(+) + dihydrolipoylprotein + (6R)-5,10-methylenetetrahydrofolate <-> (6S)-5,6,7,8-tetrahydrofolate + S(8)-aminomethyldihydrolipoylprotein in the intracellular. S-aminomethyldihydrolipoylprotein:(6S)-tetrahydrofolate aminomethyltransferase (ammonia-forming) (EC 2.1.2.10), encoded by Z4242 or Z3827.
- H2O + 10-formyltetrahydrofolate(2-) <-> H(+) + formate + (6S)-5,6,7,8-tetrahydrofolate in the intracellular. 10-Formyltetrahydrofolate amidohydrolase (EC 3.5.1.10), encoded by Z2008.
- ATP + formate + (6S)-5,6,7,8-tetrahydrofolate <-> 10-formyltetrahydrofolate(2-) + ADP + phosphate in the intracellular. Formate:tetrahydrofolate ligase (ADP-forming) (EC 3.5.4.9, 6.3.4.3), encoded by Z2901 or Z3763 or Z5583.
- H2O + (6R)-5,10-methenyltetrahydrofolate <-> H(+) + 10-formyltetrahydrofolate(2-) in the intracellular. 5,10-Methenyltetrahydrofolate 5-hydrolase (decyclizing) (EC 3.5.4.9, 6.3.4.3), encoded by Z0684.
- (6S)-5,6,7,8-tetrahydrofolate + N-formylmethionyl-tRNA(fMet) <-> 10-formyltetrahydrofolate(2-) + Met-tRNA(Met) in the intracellular. 10-Formyltetrahydrofolate:L-methionyl-tRNA N-formyltransferase (EC 2.1.2.9), encoded by Z4658.
- 2 H(+) + 2 NADPH + folate <-> 2 NADP(+) + (6S)-5,6,7,8-tetrahydrofolate in the intracellular. 5,6,7,8-tetrahydrofolate:NADP+ oxidoreductase (EC 1.5.1.3), encoded by Z0055.
- (6R)-5,10-methylenetetrahydrofolate + NADP(+) <-> (6R)-5,10-methenyltetrahydrofolate + NADPH in the intracellular. 5,10-methylenetetrahydrofolate:NADP+ oxidoreductase (EC 1.5.1.5), encoded by Z0684.
- H2O + (6R)-5,10-methenyltetrahydrofolate <-> H(+) + 5-Formyltetrahydrofolate in the intracellular. S-Aminomethyldihydrolipoylprotein:(6S)-tetrahydrofolate aminomethyltransferase (ammonia-forming) (EC 2.1.2.10), encoded by Z4242.
- D-alanine zwitterion + (6R)-5,10-methylenetetrahydrofolate + H2O <-> 2-methylserine zwitterion + (6S)-5,6,7,8-tetrahydrofolate in the intracellular. 5,10-Methylenetetrahydrofolate:D-alanine 2-hydroxymethyltransferase (EC 2.1.2.7), encoded by Z3827 or Z4242.

Genes: Z2901, Z3763, Z5583, Z4144, Z3827, Z4242, Z5610, Z5351, Z2008, Z0055, Z2606, Z5496, Z0684, Z4658